A KEGG organism pathway
Organism: Aureimonas sp. AU20 (Prokaryotes > Bacteria > Alphaproteobacteria > Aureimonas)
The steps and any description are KEGG's general ones. This genome's genes are matched to them by orthology.

Reaction sequence 1
1) 3-Dehydroshikimate => 3,4-Dihydroxybenzoate. 3-Dehydroshikimate <=> 3,4-Dihydroxybenzoate + H2O (R01627, EC 4.2.1.118). Catalysed by 3-dehydroshikimate dehydratase: M673_21075.
2) 3,4-Dihydroxybenzoate => (3,4-Dihydroxybenzoyl)adenylate. ATP + 3,4-Dihydroxybenzoate <=> Diphosphate + (3,4-Dihydroxybenzoyl)adenylate (R12576, EC 6.2.1.62). Catalysed by 3,4-dihydroxybenzoate---[aryl-carrier protein] ligase: M673_21065.
3) (3,4-Dihydroxybenzoyl)adenylate => 3,4-Dihydroxybenzoyl-[aryl-carrier protein]. (3,4-Dihydroxybenzoyl)adenylate + Aryl-carrier protein <=> AMP + 3,4-Dihydroxybenzoyl-[aryl-carrier protein] (R12577, EC 6.2.1.62). Catalysed by 3,4-dihydroxybenzoate---[aryl-carrier protein] ligase: M673_21065.
4) New starting compound: Spermidine + Citrate => N-Citryl-spermidine. Spermidine + Citrate + ATP <=> N-Citryl-spermidine + AMP + Diphosphate (R12596, EC 6.3.2.-). Catalysed by spermidine-citrate ligase: M673_21055.
5) N-Citryl-spermidine => N8,N'8-Citryl-bis(spermidine). N-Citryl-spermidine + Spermidine + ATP <=> N8,N'8-Citryl-bis(spermidine) + AMP + Diphosphate (R12598, EC 6.3.2.-). Catalysed by 3,4-dihydroxybenzoyl-citryl-spermidine/N-citryl-spermidine--spermidine ligase: M673_21060.
6) N8,N'8-Citryl-bis(spermidine) => N1-(3,4-Dihydroxybenzoyl)-N8,N'8-citryl-bis(spermidine). N8,N'8-Citryl-bis(spermidine) + 3,4-Dihydroxybenzoyl-[aryl-carrier protein] <=> N1-(3,4-Dihydroxybenzoyl)-N8,N'8-citryl-bis(spermidine) + Aryl-carrier protein (R12600). Catalysed by petrobactin synthase: M673_21070.
7) From the product of step 4: N-Citryl-spermidine + 3,4-Dihydroxybenzoyl-[aryl-carrier protein] => N1-(3,4-Dihydroxybenzoyl)-N8-citryl spermidine. N-Citryl-spermidine + 3,4-Dihydroxybenzoyl-[aryl-carrier protein] <=> N1-(3,4-Dihydroxybenzoyl)-N8-citryl spermidine + Aryl-carrier protein (R12597). Catalysed by petrobactin synthase: M673_21070.
8) N1-(3,4-Dihydroxybenzoyl)-N8-citryl spermidine => N1-(3,4-Dihydroxybenzoyl)-N8,N'8-citryl-bis(spermidine). N1-(3,4-Dihydroxybenzoyl)-N8-citryl spermidine + Spermidine + ATP <=> N1-(3,4-Dihydroxybenzoyl)-N8,N'8-citryl-bis(spermidine) + AMP + Diphosphate (R12599, EC 6.3.2.-). Catalysed by 3,4-dihydroxybenzoyl-citryl-spermidine/N-citryl-spermidine--spermidine ligase: M673_21060.
9) N1-(3,4-Dihydroxybenzoyl)-N8,N'8-citryl-bis(spermidine) => Petrobactin. N1-(3,4-Dihydroxybenzoyl)-N8,N'8-citryl-bis(spermidine) + 3,4-Dihydroxybenzoyl-[aryl-carrier protein] <=> Petrobactin + Aryl-carrier protein (R12601). Catalysed by petrobactin synthase: M673_21070.

This pathway is Biosynthesis of various siderophores - Aureimonas sp. AU20.
KEGG pathway aua00975
Class: Metabolism > Biosynthesis of other secondary metabolites
